One subsystem of AGORA2 Bacillus cereus BAG5X1 1, a genome-scale metabolic model of Bacillus cereus BAG5X1 1, version 2.01: 7 reactions and 25 genes.

1. 2-dehydro-3-deoxy-6-phosphogalactonate aldolase, EC 4.1.2.21
   2-Dehydro-3-deoxy-D-galactonate 6-phosphate <-> Glyceraldehyde 3-phosphate + Pyruvate  (cytosol)
   Genes: WP_002159213.1 or IEE_RS27260 or WP_002107321.1

2. Tagatose-bisphosphate aldolase, EC 4.1.2.40
   D-Tagatose 1,6-biphosphate <-> Dihydroxyacetone phosphate + Glyceraldehyde 3-phosphate  (cytosol)
   Genes: IEE_RS16055

3. Galactokinase, EC 2.7.1.6
   ATP + D-Galactose -> ADP + D-galactopyranose 1-phosphate + H+  (cytosol)
   Genes: IEE_RS17710 or WP_002201073.1

4. Galactose-1-Phosphate Uridylyltransferase, EC 2.7.7.10, 2.7.7.64
   D-galactopyranose 1-phosphate + H+ + UTP <-> Diphosphate + UDP-D-galactose(2-)  (cytosol)
   Genes: IEE_RS17705 or WP_033716888.1 or IEE_RS24635 or IEE_RS16045

5. UDPglucose 4-Epimerase, EC 5.1.3.2
   UDPglucose <-> UDP-D-galactose(2-)  (cytosol)
   Genes: WP_002198694.1 or IEE_RS01195 or WP_002201381.1 or IEE_RS01190 or IEE_RS17700 or IEE_RS00270 or IEE_RS20100 or IEE_RS00245 or WP_002198802.1 or WP_002201803.1

6. UTP-Glucose-1-Phosphate Uridylyltransferase, EC 2.7.7.9
   D-Glucose 1-phosphate + H+ + UTP <-> Diphosphate + UDPglucose  (cytosol)
   Genes: IEE_RS01135 or WP_002067929.1 or IEE_RS02690 or WP_002198791.1

7. 1,4-Lactone hydroxyacylhydrolase
   1,4-Lactone + H2O <-> 4-Hydroxyacid + H+  (cytosol)
   Genes: WP_002029319.1

Subsystem: Galactose metabolism